Streptomycin biosynthesis in Limosilactobacillus reuteri subsp. reuteri JCM 1112 = DSM 20016
Subsystem of Lactobacillus reuteri DSM 20016 (Tjmoutinho/Lactobacillus), a genome-scale metabolic model of Limosilactobacillus reuteri subsp. reuteri JCM 1112 = DSM 20016. It holds 5 reactions and 6 genes.
The model file names no subsystems; reactions are grouped by the subsystem or pathway that their identifiers have in BiGG, VMH, KEGG or MetaCyc, so a group may be only a fragment of its pathway.

- dTDPglucose → H2O + dTDP-4-oxo-6-deoxy-D-glucose in the cytosol. dTDPglucose 4,6-hydro-lyase (EC 4.2.1.46), encoded by 557436_._17_._peg_._1250.
- H2O + Inositol 3-phosphate → Phosphate + L-Inositol in the cytosol. 1D-myo-Inositol 3-phosphate phosphohydrolase (EC 3.1.3.25), encoded by 557436_._17_._peg_._708.
- ATP + Streptomycin ⇌ ADP + Streptomycin 6-phosphate in the cytosol. ATP:streptomycin 6-phosphotransferase (EC 2.7.1.72), encoded by 557436_._17_._peg_._125 or 557436_._17_._peg_._575.
- ATP + D-Glucose ⇌ ADP + H+ + D-glucose-6-phosphate in the cytosol. ATP:D-glucose 6-phosphotransferase (EC 2.7.1.1, 2.7.1.2), encoded by 557436_._17_._peg_._74.
- NADP + dTDP-rhamnose ⇌ NADPH + H+ + dTDP-4-oxo-L-rhamnose in the cytosol. dTDP-6-deoxy-L-mannose:NADP+ 4-oxidoreductase (EC 1.1.1.133), encoded by 557436_._17_._peg_._1249 or 557436_._17_._peg_._1249.

Genes: 557436_._17_._peg_._1250, 557436_._17_._peg_._708, 557436_._17_._peg_._125, 557436_._17_._peg_._575, 557436_._17_._peg_._74, 557436_._17_._peg_._1249